One subsystem of AGORA2 Staphylococcus epidermidis NIHLM023, a genome-scale metabolic model of Staphylococcus epidermidis NIHLM023, version 2.01: 10 reactions and 17 genes.

1. 2-Hydroxybutyrate:NAD+ Oxidoreductase, EC 1.1.1.27
   2-Hydroxybutyrate + NAD+ <=> 2-Oxobutanoate + H+ + NADH  (cytosol)
   Genes: HMPREF9983_RS09820 or WP_002490664.1
   Rhea 36374; KEGG R01000; MetaNetX MNXR94796

2. 2-Oxobutanoate formate lyase, EC 2.3.1.54
   2-Oxobutanoate + CoA => Formate + Propanoyl-CoA  (cytosol)
   Genes: HMPREF9983_RS08905
   MetaNetX MNXR3938

3. Phosphate acetyltransferase, EC 2.3.1.8
   phosphate + Propanoyl-CoA => CoA + Propanoyl phosphate  (cytosol)
   Genes: HMPREF9983_RS02500 or WP_002445772.1
   MetaNetX MNXR4501

4. Propionate kinase, EC 2.7.2.1
   ADP + Propanoyl phosphate <=> ATP + Propionate  (cytosol)
   Genes: WP_002446672.1 or HMPREF9983_RS06315
   MetaNetX MNXR4375

5. S 2 Methyl 3 oxopropanoyl CoA pyruvate carboxyltransferase
   (S)-methylmalonyl-CoA(5-) + Pyruvate <=> Oxaloacetate + Propanoyl-CoA  (cytosol)
   Genes: WP_002475924.1 or HMPREF9983_RS05605
   MetaNetX MNXR84576

6. Malonyl CoA pyruvate carboxytransferase
   Malonyl-CoA + Pyruvate <=> Acetyl-CoA + Oxaloacetate  (cytosol)
   Genes: HMPREF9983_RS05605 or WP_002475924.1
   MetaNetX MNXR14578

7. Acetoacetyl Coenzyme A:Acetate Coa-Transferase, EC 6.2.1.16
   Acetoacetate + ATP + CoA => Acetoacetyl-CoA + AMP + Diphosphate  (cytosol)
   Genes: (HMPREF9983_RS02420 or WP_002445759.1 or HMPREF9983_RS09040) and unknown gene
   Rhea 16120; KEGG R01357; MetaNetX MNXR95136

8. ATP:branched-chain-fatty-acid 1-phosphotransferase
   ATP + H+ + Isobutyrate, 2-Methylpropanoate <=> 2-Methylpropanoyl phosphate + ADP  (cytosol)
   Genes: WP_002486950.1 or WP_002446347.1

9. (S)-Methylmalonyl-CoA hydrolase
   H2O + (S)-methylmalonyl-CoA(5-) <=> Methylmalonate + CoA + H+  (cytosol)
   Genes: HMPREF9983_RS03000
   MetaNetX MNXR84987

10. 3-Oxopropanoate:NADP+ oxidoreductase (decarboxylating, CoA-acetylating)
   CoA + 3-oxopropanoate + NADP+ <=> H+ + Malonyl-CoA + NADPH  (cytosol)
   Genes: WP_002487000.1 or HMPREF9983_RS08690
   MetaNetX MNXR8994

Genes: HMPREF9983_RS09820, WP_002490664.1, HMPREF9983_RS02420, WP_002445759.1, HMPREF9983_RS09040, WP_002486950.1, WP_002446347.1, HMPREF9983_RS05605, WP_002475924.1, HMPREF9983_RS03000, WP_002487000.1, HMPREF9983_RS08690, HMPREF9983_RS08905, WP_002446672.1, HMPREF9983_RS06315, HMPREF9983_RS02500, WP_002445772.1

Subsystem: Propanoate metabolism